Steroid degradation - Anoxybacillus sp. B2M1
KEGG pathway anm00984
Organism: Anoxybacillus sp. B2M1 (Prokaryotes > Bacteria > Bacilli > Anoxybacillus)
Genes are placed on KEGG's reference pathway by orthology. The organism may not use every step.
Class: Metabolism > Xenobiotics biodegradation and metabolism

## Reactions
  3-[(3aS,4S,5R,7aS)-5-Hydroxy-7a-methyl-1-oxooctahydro-1H-inden-4-yl]-3-oxopropanoyl-CoA => Acetyl-CoA + (3aS,4S,5R,7aS)-5-Hydroxy-7a-methyl-1-oxooctahydro-1H-indene-4-carboxyl-CoA. 3-[(3aS,4S,5R,7aS)-5-Hydroxy-7a-methyl-1-oxooctahydro-1H-inden-4-yl]-3-oxopropanoyl-CoA + CoA <=> (3aS,4S,5R,7aS)-5-Hydroxy-7a-methyl-1-oxooctahydro-1H-indene-4-carboxyl-CoA + Acetyl-CoA (R13479, EC 2.3.1.16). Catalysed by acetyl-CoA acyltransferase: GFC28_1113, GFC28_3155.
  9-Carboxy-6-methyl-3,7-dioxononanoyl-CoA => Acetyl-CoA + 7-Carboxy-4-methyl-5-oxoheptanoyl-CoA. 9-Carboxy-6-methyl-3,7-dioxononanoyl-CoA + CoA <=> 7-Carboxy-4-methyl-5-oxoheptanoyl-CoA + Acetyl-CoA (R13483, EC 2.3.1.16). Catalysed by acetyl-CoA acyltransferase: GFC28_1113, GFC28_3155.
  (25R)-3-Oxocholest-4-en-26-oyl-CoA <=> (25S)-3-Oxocholest-4-en-26-oyl-CoA (R13462, EC 5.1.99.4). Catalysed by alpha-methylacyl-CoA racemase: GFC28_1116.
  3,24-Dioxocholest-4-en-26-oyl-CoA => Propanoyl-CoA + 3-Oxochol-4-en-24-oyl-CoA. 3,24-Dioxocholest-4-en-26-oyl-CoA + CoA <=> 3-Oxochol-4-en-24-oyl-CoA + Propanoyl-CoA (R13467, EC 2.3.1.16). Catalysed by acetyl-CoA acyltransferase: GFC28_1113, GFC28_3155.
  3,22-Dioxochol-4-en-24-oyl-CoA => Acetyl-CoA + 3-Oxopregnene-20-carboxyl-CoA. 3,22-Dioxochol-4-en-24-oyl-CoA + CoA <=> 3-Oxopregnene-20-carboxyl-CoA + Acetyl-CoA (R13471, EC 2.3.1.16). Catalysed by acetyl-CoA acyltransferase: GFC28_1113, GFC28_3155.
